One subsystem of Model Exported from COBRA Toolbox (emilpaulitz/PCM), a genome-scale metabolic model of an organism or community that the file does not name: 6 reactions and 5 genes.

reaction | equation | compartment | EC | gene rule | PMID
CBP synthase | H2O, water + 2 Adenosine 5-triphosphate + Glutamine + Bicarbonate + 3.20594 prot_G00399 + 1.25618 prot_G00702 → 2 Adenosine 5-diphosphate + Orthophosphate + Glutamate + 2 H+, proton + Carbamoyl phosphate | chloroplast | 6.3.5.5 | ATJea_1G36610 and ATJea_3G36750 | -
2-(Nomega-L-arginino)succinate arginine-lyase (fumarate-forming) (reversible) | L-Arginine + 2 H+, proton + Fumarate + 0.00456598 prot_G01330 → N-(L-Arginino)succinate | chloroplast | 4.3.2.1 | ATJea_5G19300 | -
2-(Nomega-L-arginino)succinate arginine-lyase (fumarate-forming) | N-(L-Arginino)succinate + 0.00456598 prot_G01330 → L-Arginine + 2 H+, proton + Fumarate | chloroplast | 4.3.2.1 | ATJea_5G19300 | -
Carbamoyl-phosphate:L-ornithine carbamoyltransferase | L-Ornithine + Carbamoyl phosphate + 0.0126741 prot_G00188 → Orthophosphate + L-Citrulline | chloroplast | 2.1.3.3 | ATJea_1G67630 | -
Carbamoyl-phosphate:L-ornithine carbamoyltransferase (reversible) | Orthophosphate + L-Citrulline + 0.105617 prot_G00188 → L-Ornithine + Carbamoyl phosphate | chloroplast | 2.1.3.3 | ATJea_1G67630 | -
L-Citrulline:L-aspartate ligase (AMP-forming) | Adenosine 5-triphosphate + Aspartate + L-Citrulline + 0.723137 prot_G01144 → Adenosine 5-monophosphate + Diphosphate, Pyrophosphate + N-(L-Arginino)succinate | chloroplast | 6.3.4.5 | ATJea_4G31660 | -

Genes: ATJea_1G36610, ATJea_3G36750, ATJea_5G19300, ATJea_1G67630, ATJea_4G31660

Subsystem: MetaCyc:L-arginine biosynthesis I (via L-ornithine)